Galactose metabolism in Hafnia paralvei (metagenomic species pangenome msp_1331)
Subsystem of Gut microbiome atlas model msp_1331, a genome-scale metabolic model of Hafnia paralvei (metagenomic species pangenome msp_1331). It holds 7 reactions.
The model file names no subsystems; reactions are grouped by the subsystem or pathway that their identifiers have in BiGG, VMH, KEGG or MetaCyc, so a group may be only a fragment of its pathway.

1. UDPglucose 4-epimerase, EC 5.1.3.2
   UDP-glucose <-> UDP-galactose  (cytosol)

2. UDP-D-galactopyranose furanomutase, EC 5.4.99.9
   UDP-galactose <-> UDP-D-galacto-1,4-furanose  (cytosol)

3. UDPglucose:alpha-D-galactose-1-phosphate uridylyltransferase, EC 2.7.7.12
   UDP-glucose + D-Galactose 1-phosphate <-> UDP-galactose + Glucose-1-phosphate  (cytosol)

4. ATP:D-tagatose-6-phosphate 1-phosphotransferase, EC 2.7.1.11, 2.7.1.144, 2.7.1.145, 2.7.1.56
   ATP + D-Tagatose 6-phosphate -> ADP + D-Tagatose 1,6-biphosphate  (cytosol)

5. ITP:D-Tagatose 6-phosphate 1-phosphotransferase, EC 2.7.1.11
   ITP + D-Tagatose 6-phosphate <-> IDP + D-Tagatose 1,6-biphosphate  (cytosol)

6. CTP:D-Tagatose 6-phosphate 1-phosphotransferase, EC 2.7.1.11
   CTP + D-Tagatose 6-phosphate -> CDP + D-Tagatose 1,6-biphosphate  (cytosol)

7. UTP:D-Tagatose 6-phosphate 1-phosphotransferase, EC 2.7.1.11
   UTP + D-Tagatose 6-phosphate -> UDP + D-Tagatose 1,6-biphosphate  (cytosol)